Generated by homology with MetaCyc database (JunGeng/Microbiota-D3), a genome-scale metabolic model of Holdemania filiformis DSM 12042: subsystems with one or two reactions (part 2 of 4)

D-sorbitol degradation I
1. fructokinase;ATP:D-fructose 6-phosphotransferase;manno(fructo)kinase, EC 2.7.1.4
   ATP + beta-D-fructofuranose → ADP + beta-D-fructofuranose 6-phosphate + H+  (system)
   Genes: WP_006057483.1 or WP_006061098.1

mannitol cycle
1. fructokinase;ATP:D-fructose 6-phosphotransferase;manno(fructo)kinase, EC 2.7.1.4
   ATP + beta-D-fructofuranose → ADP + beta-D-fructofuranose 6-phosphate + H+  (system)
   Genes: WP_006057483.1 or WP_006061098.1
2. mannitol-1-phosphatase;mannose-1-phosphate phosphatase, EC 3.1.3.22
   D-mannitol 1-phosphate + H2O → D-mannitol + phosphate  (system)
   Genes: WP_006060541.1

sucrose degradation VII (sucrose 3-dehydrogenase)
1. fructokinase;ATP:D-fructose 6-phosphotransferase;manno(fructo)kinase, EC 2.7.1.4
   ATP + beta-D-fructofuranose → ADP + beta-D-fructofuranose 6-phosphate + H+  (system)
   Genes: WP_006057483.1 or WP_006061098.1

FR-900098 and FR-33289 antibiotics biosynthesis
1. CMP-5'-N-hydroxy-3-aminopropylphosphonate N-acetyltransferase
   acetyl-CoA + CMP-5'-N-hydroxy-3-(aminopropyl)phosphonate → coenzyme A + CMP-5'-3-(N-acetyl-N-hydroxy)aminopropylphosphonate  (system)
   Genes: WP_006059724.1
   Evidence: PMID 20142041

carbon tetrachloride degradation II
1. NADP-dependent formate dehydrogenase, EC 1.17.1.10
   formate + NADP+ ⇌ CO2 + NADPH  (system)
   Genes: WP_006060573.1

ADP-L-glycero-beta-D-manno-heptose biosynthesis
1. D-glycero-beta-D-manno-heptose-1,7-bisphosphate 7-phosphatase, EC 3.1.3.82
   D-glycero-beta-D-manno-heptose 1,7-bisphosphate + H2O → D-glycero-beta-D-manno-heptose 1-phosphate + phosphate  (system)
   Genes: WP_006060416.1
2. D-sedoheptulose 7-phosphate isomerase, EC 5.3.1.28
   Sedoheptulose7-phosphate → D-glycero-D-manno-heptose 7-phosphate  (system)
   Genes: WP_006060417.1

GDP-D-glycero-alpha-D-manno-heptose biosynthesis
1. D-sedoheptulose 7-phosphate isomerase, EC 5.3.1.28
   Sedoheptulose7-phosphate → D-glycero-D-manno-heptose 7-phosphate  (system)
   Genes: WP_006060417.1
2. D-glycero-alpha-D-manno-heptose-7-phosphate kinase, EC 2.7.1.168
   ATP + D-glycero-D-manno-heptose 7-phosphate → ADP + D-glycero-alpha-D-manno-heptose 1,7-bisphosphate + H+  (system)
   Genes: WP_039865065.1

brassicicene C biosynthesis
1. geranylgeranyl pyrophosphate synthase;geranylgeranyl diohosphate synthase;geranylgeranyl diphosphate synthase;omega,E,E,E-geranyl-geranyl diphosphate synthase;farnesyltranstransferase;fusicoccadiene synthase, EC 2.5.1.29
   isopentenyl diphosphate + (2E,6E)-farnesyl diphosphate → geranylgeranyl diphosphate + diphosphate  (system)
   Genes: WP_006060763.1

fusicoccin A biosynthesis
1. geranylgeranyl pyrophosphate synthase;geranylgeranyl diohosphate synthase;geranylgeranyl diphosphate synthase;omega,E,E,E-geranyl-geranyl diphosphate synthase;farnesyltranstransferase;fusicoccadiene synthase, EC 2.5.1.29
   isopentenyl diphosphate + (2E,6E)-farnesyl diphosphate → geranylgeranyl diphosphate + diphosphate  (system)
   Genes: WP_006060763.1

geranylgeranyl diphosphate biosynthesis
1. geranylgeranyl pyrophosphate synthase;geranylgeranyl diohosphate synthase;geranylgeranyl diphosphate synthase;omega,E,E,E-geranyl-geranyl diphosphate synthase;farnesyltranstransferase;fusicoccadiene synthase, EC 2.5.1.29
   isopentenyl diphosphate + (2E,6E)-farnesyl diphosphate → geranylgeranyl diphosphate + diphosphate  (system)
   Genes: WP_006060763.1

methyl phomopsenoate biosynthesis
1. geranylgeranyl pyrophosphate synthase;geranylgeranyl diohosphate synthase;geranylgeranyl diphosphate synthase;omega,E,E,E-geranyl-geranyl diphosphate synthase;farnesyltranstransferase;fusicoccadiene synthase, EC 2.5.1.29
   isopentenyl diphosphate + (2E,6E)-farnesyl diphosphate → geranylgeranyl diphosphate + diphosphate  (system)
   Genes: WP_006060763.1

ophiobolin F biosynthesis
1. geranylgeranyl pyrophosphate synthase;geranylgeranyl diohosphate synthase;geranylgeranyl diphosphate synthase;omega,E,E,E-geranyl-geranyl diphosphate synthase;farnesyltranstransferase;fusicoccadiene synthase, EC 2.5.1.29
   isopentenyl diphosphate + (2E,6E)-farnesyl diphosphate → geranylgeranyl diphosphate + diphosphate  (system)
   Genes: WP_006060763.1

paspaline biosynthesis
1. geranylgeranyl pyrophosphate synthase;geranylgeranyl diohosphate synthase;geranylgeranyl diphosphate synthase;omega,E,E,E-geranyl-geranyl diphosphate synthase;farnesyltranstransferase;fusicoccadiene synthase, EC 2.5.1.29
   isopentenyl diphosphate + (2E,6E)-farnesyl diphosphate → geranylgeranyl diphosphate + diphosphate  (system)
   Genes: WP_006060763.1

plaunotol biosynthesis
1. geranylgeranyl pyrophosphate synthase;geranylgeranyl diohosphate synthase;geranylgeranyl diphosphate synthase;omega,E,E,E-geranyl-geranyl diphosphate synthase;farnesyltranstransferase;fusicoccadiene synthase, EC 2.5.1.29
   isopentenyl diphosphate + (2E,6E)-farnesyl diphosphate → geranylgeranyl diphosphate + diphosphate  (system)
   Genes: WP_006060763.1

stellatic acid biosynthesis
1. geranylgeranyl pyrophosphate synthase;geranylgeranyl diohosphate synthase;geranylgeranyl diphosphate synthase;omega,E,E,E-geranyl-geranyl diphosphate synthase;farnesyltranstransferase;fusicoccadiene synthase, EC 2.5.1.29
   isopentenyl diphosphate + (2E,6E)-farnesyl diphosphate → geranylgeranyl diphosphate + diphosphate  (system)
   Genes: WP_006060763.1

naphthalene degradation (anaerobic)
1. 2-naphthoyl-CoA reductase
   2-naphthoyl-CoA + A(H2) ⇌ an oxidized electron carrier + 5,6-dihydro-2-naphthoyl-CoA  (system)
   Genes: WP_006057718.1 or WP_006058647.1 or WP_039864071.1 or WP_083787626.1
   Evidence: PMID 23646996

flavin biosynthesis I (bacteria and plants)
1. riboflavin kinase, EC 2.7.1.26
   ATP + riboflavin → ADP + FMN + H+  (system)
   Genes: WP_006059101.1
2. FAD synthetase;FMN adenylyltransferase, EC 2.7.7.2
   ATP + FMN + H+ → FAD + diphosphate  (system)
   Genes: WP_006059101.1

flavin biosynthesis II (archaea)
1. FAD synthetase;FMN adenylyltransferase, EC 2.7.7.2
   ATP + FMN + H+ → FAD + diphosphate  (system)
   Genes: WP_006059101.1

flavin biosynthesis III (fungi)
1. riboflavin kinase, EC 2.7.1.26
   ATP + riboflavin → ADP + FMN + H+  (system)
   Genes: WP_006059101.1
2. FAD synthetase;FMN adenylyltransferase, EC 2.7.7.2
   ATP + FMN + H+ → FAD + diphosphate  (system)
   Genes: WP_006059101.1

flavin biosynthesis IV (mammalian)
1. riboflavin kinase, EC 2.7.1.26
   ATP + riboflavin → ADP + FMN + H+  (system)
   Genes: WP_006059101.1
2. FAD synthetase;FMN adenylyltransferase, EC 2.7.7.2
   ATP + FMN + H+ → FAD + diphosphate  (system)
   Genes: WP_006059101.1

pyrimidine ribonucleosides salvage III
1. cytidine nucleosidase, EC 3.2.2.3
   cytidine + H2O → cytosine + D-Ribose  (system)
   Genes: WP_006059004.1

L-alanine biosynthesis III
1. cysteine desulfurase;L-cysteine:[protein cysteine] sulfurtransferase
   L-cysteine + -Cys- → L-alanine + C15812  (system)
   Genes: WP_006059075.1

molybdenum cofactor biosynthesis
1. cysteine desulfurase;L-cysteine:[protein cysteine] sulfurtransferase
   L-cysteine + -Cys- → L-alanine + C15812  (system)
   Genes: WP_006059075.1

tRNA-uridine 2-thiolation (cytoplasmic)
1. cysteine desulfurase;L-cysteine:[protein cysteine] sulfurtransferase
   L-cysteine + -Cys- → L-alanine + C15812  (system)
   Genes: WP_006059075.1

tRNA-uridine 2-thiolation (mammalian mitochondria)
1. cysteine desulfurase;L-cysteine:[protein cysteine] sulfurtransferase
   L-cysteine + -Cys- → L-alanine + C15812  (system)
   Genes: WP_006059075.1

tRNA-uridine 2-thiolation (thermophilic bacteria)
1. cysteine desulfurase;L-cysteine:[protein cysteine] sulfurtransferase
   L-cysteine + -Cys- → L-alanine + C15812  (system)
   Genes: WP_006059075.1

thiazole biosynthesis I (facultative anaerobic bacteria)
1. cysteine desulfurase;L-cysteine:[protein cysteine] sulfurtransferase
   L-cysteine + -Cys- → L-alanine + C15812  (system)
   Genes: WP_006059075.1
2. 1-deoxy-D-xylulose-5-phosphate synthase;1-deoxy-D-xylulose 5-phosphate synthase;1-deoxyxylulose-5-phosphate synthase, EC 2.2.1.7
   D-glyceraldehyde 3-phosphate + H+ + pyruvate → CO2 + 1-deoxy-D-xylulose 5-phosphate  (system)
   Genes: WP_006058187.1 or WP_006059248.1 or WP_039865144.1

D-allose degradation
1. allose-6-phosphate isomerase
   aldehydo-D-allose 6-phosphate ⇌ D-allulose 6-phosphate  (system)
   Genes: WP_006057966.1
2. D-allulose-6-phosphate 3-epimerase
   D-allulose 6-phosphate → beta-D-fructofuranose 6-phosphate  (system)
   Genes: WP_006058197.1

pyridoxal 5'-phosphate biosynthesis I
1. 1-deoxy-D-xylulose-5-phosphate synthase;1-deoxy-D-xylulose 5-phosphate synthase;1-deoxyxylulose-5-phosphate synthase, EC 2.2.1.7
   D-glyceraldehyde 3-phosphate + H+ + pyruvate → CO2 + 1-deoxy-D-xylulose 5-phosphate  (system)
   Genes: WP_006058187.1 or WP_006059248.1 or WP_039865144.1

pyrimidine deoxyribonucleotides de novo biosynthesis II
1. dTDP kinase, EC 2.7.4.6
   ATP + dTDP → ADP + dTTP  (system)
   Genes: WP_006058585.1
2. dCTP deaminase, EC 3.5.4.13
   dCTP + H+ + H2O → ammonium + dUTP  (system)
   Genes: WP_006058671.1

dTDP-4-O-demethyl-beta-L-noviose biosynthesis
1. glucose-1-phosphate thymidylyltransferase;dTDP-glucose pyrophosphorylase, EC 2.7.7.24
   alpha-D-glucopyranose 1-phosphate + H+ + dTTP → dTDP-alpha-D-glucose + diphosphate  (system)
   Genes: WP_006059930.1
2. dTDP-glucose 4,6-dehydratase;dTDP-D-glucose 4,6-dehydratase;dTDP-glucose-4,6-dehydratase, EC 4.2.1.46
   dTDP-alpha-D-glucose → dTDP-4-dehydro-6-deoxy-alpha-D-glucopyranose + H2O  (system)
   Genes: WP_006059928.1

dTDP-6-deoxy-alpha-D-allose biosynthesis
1. glucose-1-phosphate thymidylyltransferase;dTDP-glucose pyrophosphorylase, EC 2.7.7.24
   alpha-D-glucopyranose 1-phosphate + H+ + dTTP → dTDP-alpha-D-glucose + diphosphate  (system)
   Genes: WP_006059930.1
2. dTDP-glucose 4,6-dehydratase;dTDP-D-glucose 4,6-dehydratase;dTDP-glucose-4,6-dehydratase, EC 4.2.1.46
   dTDP-alpha-D-glucose → dTDP-4-dehydro-6-deoxy-alpha-D-glucopyranose + H2O  (system)
   Genes: WP_006059928.1

dTDP-D-beta-fucofuranose biosynthesis
1. glucose-1-phosphate thymidylyltransferase;dTDP-glucose pyrophosphorylase, EC 2.7.7.24
   alpha-D-glucopyranose 1-phosphate + H+ + dTTP → dTDP-alpha-D-glucose + diphosphate  (system)
   Genes: WP_006059930.1
2. dTDP-glucose 4,6-dehydratase;dTDP-D-glucose 4,6-dehydratase;dTDP-glucose-4,6-dehydratase, EC 4.2.1.46
   dTDP-alpha-D-glucose → dTDP-4-dehydro-6-deoxy-alpha-D-glucopyranose + H2O  (system)
   Genes: WP_006059928.1

dTDP-D-desosamine biosynthesis
1. glucose-1-phosphate thymidylyltransferase;dTDP-glucose pyrophosphorylase, EC 2.7.7.24
   alpha-D-glucopyranose 1-phosphate + H+ + dTTP → dTDP-alpha-D-glucose + diphosphate  (system)
   Genes: WP_006059930.1
2. dTDP-glucose 4,6-dehydratase;dTDP-D-glucose 4,6-dehydratase;dTDP-glucose-4,6-dehydratase, EC 4.2.1.46
   dTDP-alpha-D-glucose → dTDP-4-dehydro-6-deoxy-alpha-D-glucopyranose + H2O  (system)
   Genes: WP_006059928.1

dTDP-D-forosamine biosynthesis
1. glucose-1-phosphate thymidylyltransferase;dTDP-glucose pyrophosphorylase, EC 2.7.7.24
   alpha-D-glucopyranose 1-phosphate + H+ + dTTP → dTDP-alpha-D-glucose + diphosphate  (system)
   Genes: WP_006059930.1
2. dTDP-glucose 4,6-dehydratase;dTDP-D-glucose 4,6-dehydratase;dTDP-glucose-4,6-dehydratase, EC 4.2.1.46
   dTDP-alpha-D-glucose → dTDP-4-dehydro-6-deoxy-alpha-D-glucopyranose + H2O  (system)
   Genes: WP_006059928.1

dTDP-D-olivose, dTDP-D-oliose and dTDP-D-mycarose biosynthesis
1. glucose-1-phosphate thymidylyltransferase;dTDP-glucose pyrophosphorylase, EC 2.7.7.24
   alpha-D-glucopyranose 1-phosphate + H+ + dTTP → dTDP-alpha-D-glucose + diphosphate  (system)
   Genes: WP_006059930.1
2. dTDP-glucose 4,6-dehydratase;dTDP-D-glucose 4,6-dehydratase;dTDP-glucose-4,6-dehydratase, EC 4.2.1.46
   dTDP-alpha-D-glucose → dTDP-4-dehydro-6-deoxy-alpha-D-glucopyranose + H2O  (system)
   Genes: WP_006059928.1

dTDP-L-daunosamine biosynthesis
1. glucose-1-phosphate thymidylyltransferase;dTDP-glucose pyrophosphorylase, EC 2.7.7.24
   alpha-D-glucopyranose 1-phosphate + H+ + dTTP → dTDP-alpha-D-glucose + diphosphate  (system)
   Genes: WP_006059930.1
2. dTDP-glucose 4,6-dehydratase;dTDP-D-glucose 4,6-dehydratase;dTDP-glucose-4,6-dehydratase, EC 4.2.1.46
   dTDP-alpha-D-glucose → dTDP-4-dehydro-6-deoxy-alpha-D-glucopyranose + H2O  (system)
   Genes: WP_006059928.1

dTDP-L-megosamine biosynthesis
1. glucose-1-phosphate thymidylyltransferase;dTDP-glucose pyrophosphorylase, EC 2.7.7.24
   alpha-D-glucopyranose 1-phosphate + H+ + dTTP → dTDP-alpha-D-glucose + diphosphate  (system)
   Genes: WP_006059930.1
2. dTDP-glucose 4,6-dehydratase;dTDP-D-glucose 4,6-dehydratase;dTDP-glucose-4,6-dehydratase, EC 4.2.1.46
   dTDP-alpha-D-glucose → dTDP-4-dehydro-6-deoxy-alpha-D-glucopyranose + H2O  (system)
   Genes: WP_006059928.1

dTDP-L-mycarose biosynthesis
1. glucose-1-phosphate thymidylyltransferase;dTDP-glucose pyrophosphorylase, EC 2.7.7.24
   alpha-D-glucopyranose 1-phosphate + H+ + dTTP → dTDP-alpha-D-glucose + diphosphate  (system)
   Genes: WP_006059930.1
2. dTDP-glucose 4,6-dehydratase;dTDP-D-glucose 4,6-dehydratase;dTDP-glucose-4,6-dehydratase, EC 4.2.1.46
   dTDP-alpha-D-glucose → dTDP-4-dehydro-6-deoxy-alpha-D-glucopyranose + H2O  (system)
   Genes: WP_006059928.1

dTDP-L-olivose biosynthesis
1. glucose-1-phosphate thymidylyltransferase;dTDP-glucose pyrophosphorylase, EC 2.7.7.24
   alpha-D-glucopyranose 1-phosphate + H+ + dTTP → dTDP-alpha-D-glucose + diphosphate  (system)
   Genes: WP_006059930.1
2. dTDP-glucose 4,6-dehydratase;dTDP-D-glucose 4,6-dehydratase;dTDP-glucose-4,6-dehydratase, EC 4.2.1.46
   dTDP-alpha-D-glucose → dTDP-4-dehydro-6-deoxy-alpha-D-glucopyranose + H2O  (system)
   Genes: WP_006059928.1

dTDP-L-rhamnose biosynthesis
1. glucose-1-phosphate thymidylyltransferase;dTDP-glucose pyrophosphorylase, EC 2.7.7.24
   alpha-D-glucopyranose 1-phosphate + H+ + dTTP → dTDP-alpha-D-glucose + diphosphate  (system)
   Genes: WP_006059930.1
2. dTDP-glucose 4,6-dehydratase;dTDP-D-glucose 4,6-dehydratase;dTDP-glucose-4,6-dehydratase, EC 4.2.1.46
   dTDP-alpha-D-glucose → dTDP-4-dehydro-6-deoxy-alpha-D-glucopyranose + H2O  (system)
   Genes: WP_006059928.1

dTDP-N-acetylthomosamine biosynthesis
1. glucose-1-phosphate thymidylyltransferase;dTDP-glucose pyrophosphorylase, EC 2.7.7.24
   alpha-D-glucopyranose 1-phosphate + H+ + dTTP → dTDP-alpha-D-glucose + diphosphate  (system)
   Genes: WP_006059930.1
2. dTDP-glucose 4,6-dehydratase;dTDP-D-glucose 4,6-dehydratase;dTDP-glucose-4,6-dehydratase, EC 4.2.1.46
   dTDP-alpha-D-glucose → dTDP-4-dehydro-6-deoxy-alpha-D-glucopyranose + H2O  (system)
   Genes: WP_006059928.1

dTDP-N-acetylviosamine biosynthesis
1. glucose-1-phosphate thymidylyltransferase;dTDP-glucose pyrophosphorylase, EC 2.7.7.24
   alpha-D-glucopyranose 1-phosphate + H+ + dTTP → dTDP-alpha-D-glucose + diphosphate  (system)
   Genes: WP_006059930.1
2. dTDP-glucose 4,6-dehydratase;dTDP-D-glucose 4,6-dehydratase;dTDP-glucose-4,6-dehydratase, EC 4.2.1.46
   dTDP-alpha-D-glucose → dTDP-4-dehydro-6-deoxy-alpha-D-glucopyranose + H2O  (system)
   Genes: WP_006059928.1

dTDP-beta-L-4-epi-vancosamine biosynthesis
1. glucose-1-phosphate thymidylyltransferase;dTDP-glucose pyrophosphorylase, EC 2.7.7.24
   alpha-D-glucopyranose 1-phosphate + H+ + dTTP → dTDP-alpha-D-glucose + diphosphate  (system)
   Genes: WP_006059930.1
2. dTDP-glucose 4,6-dehydratase;dTDP-D-glucose 4,6-dehydratase;dTDP-glucose-4,6-dehydratase, EC 4.2.1.46
   dTDP-alpha-D-glucose → dTDP-4-dehydro-6-deoxy-alpha-D-glucopyranose + H2O  (system)
   Genes: WP_006059928.1

dTDP-beta-L-digitoxose biosynthesis
1. glucose-1-phosphate thymidylyltransferase;dTDP-glucose pyrophosphorylase, EC 2.7.7.24
   alpha-D-glucopyranose 1-phosphate + H+ + dTTP → dTDP-alpha-D-glucose + diphosphate  (system)
   Genes: WP_006059930.1
2. dTDP-glucose 4,6-dehydratase;dTDP-D-glucose 4,6-dehydratase;dTDP-glucose-4,6-dehydratase, EC 4.2.1.46
   dTDP-alpha-D-glucose → dTDP-4-dehydro-6-deoxy-alpha-D-glucopyranose + H2O  (system)
   Genes: WP_006059928.1

tetrahydrofolate biosynthesis
1. dihydrofolate synthetase;folylpolyglutamate synthase, EC 6.3.2.12
   7,8-dihydropteroate + ATP + L-glutamate → ADP + 7,8-dihydrofolate monoglutamate + H+ + phosphate  (system)
   Genes: WP_006057607.1

UDP-N-acetyl-beta-L-quinovosamine biosynthesis
1. UDP-2-acetamido-2,6-dideoxy-beta-L-arabino-hex-4-ulose 3-epimerase
   UDP-2-acetamido-2,6-dideoxy-beta-L-arabino-hex-4-ulose → UDP-2-acetamido-2,6-dideoxy-beta-L-lyxo-4-hexulose  (system)
   Genes: WP_006059068.1
   Evidence: PMID 12464616

acrylate degradation
1. malonate-semialdehyde dehydrogenase, EC 1.2.1.18
   coenzyme A + 3-oxopropanoate + NAD(P)+ → acetyl-CoA + CO2 + NADH-P-OR-NOP  (system)
   Genes: WP_006061155.1

spermine and spermidine degradation I
1. spermine N1-acetyltransferase, EC 2.3.1.57
   acetyl-CoA + spermine → coenzyme A + N1-acetylspermine + H+  (system)
   Genes: WP_039865158.1
   Evidence: PMID 16756494
2. spermidine N1-acetyltransferase, EC 2.3.1.57
   acetyl-CoA + spermidine → coenzyme A + N1-acetylspermidine + H+  (system)
   Genes: WP_039865158.1
   Evidence: PMID 16756494

guanosine deoxyribonucleotides de novo biosynthesis I
1. dGDP kinase, EC 2.7.4.6
   ATP + dGDP → ADP + dGTP  (system)
   Genes: WP_006058585.1

guanosine deoxyribonucleotides de novo biosynthesis II
1. dGDP kinase, EC 2.7.4.6
   ATP + dGDP → ADP + dGTP  (system)
   Genes: WP_006058585.1

alginate degradation
1. 2-keto-3-deoxygluconate kinase;2-dehydro-3-deoxygluconokinase;2-keto-3-deoxy-gluconate kinase;2-dehydro-3-deoxy-D-gluconate kinase;2-dehydro-3-deoxygluconate kinase, EC 2.7.1.178, 2.7.1.45
   2-dehydro-3-deoxy-D-gluconate + ATP → 2-dehydro-3-deoxy-D-gluconate 6-phosphate + ADP + H+  (system)
   Genes: WP_006057319.1

D-arabinose degradation I
1. D-arabinose isomerase, EC 5.3.1.3
   D-Arabinose ⇌ D-ribulose  (system)
   Genes: WP_006059656.1

D-arabinose degradation II
1. D-arabinose isomerase, EC 5.3.1.3
   D-Arabinose ⇌ D-ribulose  (system)
   Genes: WP_006059656.1

N6-L-threonylcarbamoyladenosine37-modified tRNA biosynthesis
1. N6-L-threonylcarbamoyladenine synthase, EC 2.3.1.234
   (L-threonylcarbamoyl)adenylate + 16S -rRNA adenine → AMP + N6-L-threonylcarbamoyladenine37-tRNAs  (system)
   Genes: WP_006060165.1

nucleoside and nucleotide degradation (archaea)
1. cytidine kinase, EC 2.7.1.213
   ATP + cytidine → ADP + CMP + H+  (system)
   Genes: WP_006060687.1
2. uridine phosphorylase, EC 2.4.2.2, 2.4.2.3
   phosphate + uridine ⇌ alpha-D-ribose-1-phosphate + uracil  (system)
   Genes: WP_039865230.1

pyrimidine ribonucleosides degradation
1. cytidine deaminase, EC 3.5.4.5
   cytidine + H+ + H2O → ammonium + uridine  (system)
   Genes: WP_006060215.1
2. uridine phosphorylase, EC 2.4.2.2, 2.4.2.3
   phosphate + uridine ⇌ alpha-D-ribose-1-phosphate + uracil  (system)
   Genes: WP_039865230.1

pyrimidine ribonucleosides salvage II
1. cytidine deaminase, EC 3.5.4.5
   cytidine + H+ + H2O → ammonium + uridine  (system)
   Genes: WP_006060215.1
2. uridine nucleosidase;uridine ribohydrolase, EC 3.2.2.3
   uridine + H2O → D-Ribose + uracil  (system)
   Genes: WP_006059004.1

pyrimidine deoxyribonucleosides degradation
1. 2'-deoxycytidine deaminase, EC 3.5.4.5
   2'-deoxycytidine + H+ + H2O → ammonium + 2'-deoxyuridine  (system)
   Genes: WP_006060215.1

UTP and CTP dephosphorylation I
1. CTP synthetase;CTP synthase, EC 6.3.4.2
   ATP + L-glutamine + UTP + H2O → ADP + CTP + L-glutamate + 2 H+ + phosphate  (system)
   Genes: WP_006057577.1

UTP and CTP dephosphorylation II
1. CTP synthetase;CTP synthase, EC 6.3.4.2
   ATP + L-glutamine + UTP + H2O → ADP + CTP + L-glutamate + 2 H+ + phosphate  (system)
   Genes: WP_006057577.1

glyoxylate cycle
1. citrate synthase, EC 2.3.3.16, 2.3.3.1
   acetyl-CoA + oxaloacetate + H2O → citrate + coenzyme A + H+  (system)
   Genes: WP_006060362.1

L-phenylalanine biosynthesis I
1. chorismate mutase, EC 5.4.99.5
   chorismate ⇌ prephenate  (system)
   Genes: WP_006058638.1
2. prephenate dehydratase, EC 4.2.1.51
   prephenate + H+ ⇌ CO2 + 3-phenyl-2-oxopropanoate + H2O  (system)
   Genes: WP_006058638.1

L-phenylalanine biosynthesis II
1. chorismate mutase, EC 5.4.99.5
   chorismate ⇌ prephenate  (system)
   Genes: WP_006058638.1

L-tyrosine biosynthesis I
1. chorismate mutase, EC 5.4.99.5
   chorismate ⇌ prephenate  (system)
   Genes: WP_006058638.1

L-tyrosine biosynthesis II
1. chorismate mutase, EC 5.4.99.5
   chorismate ⇌ prephenate  (system)
   Genes: WP_006058638.1
2. arogenate dehydrogenase, EC 1.3.1.78
   L-arogenate + NADP+ → CO2 + NADPH + L-tyrosine  (system)
   Genes: WP_006058856.1

L-tyrosine biosynthesis III
1. chorismate mutase, EC 5.4.99.5
   chorismate ⇌ prephenate  (system)
   Genes: WP_006058638.1

bacilysin biosynthesis
1. chorismate mutase, EC 5.4.99.5
   chorismate ⇌ prephenate  (system)
   Genes: WP_006058638.1

salinosporamide A biosynthesis
1. chorismate mutase, EC 5.4.99.5
   chorismate ⇌ prephenate  (system)
   Genes: WP_006058638.1
2. 5-chloro-5-deoxyribose 1 phosphate phosphatase
   5-chloro-5-deoxyribose 1-phosphate + H2O → 5-chloro-5-deoxy-D-ribose + phosphate  (system)
   Genes: WP_006060854.1
   Evidence: PMID 19590008

CMP phosphorylation
1. CMP kinase;cytidine monophosphate kinase, EC 2.7.4.14, 2.7.4.25
   ATP + CMP ⇌ ADP + CDP  (system)
   Genes: WP_006060308.1
2. CDP kinase, EC 2.7.4.6
   ATP + CDP → ADP + CTP  (system)
   Genes: WP_006058585.1

methanol oxidation to formaldehyde IV
1. catalase, EC 1.11.1.6, 1.11.1.21
   2 hydrogen peroxide → oxygen + 2 H2O  (system)
   Genes: WP_039863690.1

reactive oxygen species degradation
1. catalase, EC 1.11.1.6, 1.11.1.21
   2 hydrogen peroxide → oxygen + 2 H2O  (system)
   Genes: WP_039863690.1

superoxide radicals degradation
1. catalase, EC 1.11.1.6, 1.11.1.21
   2 hydrogen peroxide → oxygen + 2 H2O  (system)
   Genes: WP_039863690.1

tunicamycin biosynthesis
1. UTP diphosphatase;UTP pyrophosphatase, EC 3.6.1.9
   UTP + H2O → diphosphate + H+ + UMP  (system)
   Genes: WP_006060999.1
   Evidence: PMID 12218018

cardiolipin biosynthesis I
1. cardiolipin synthase
   2 L-1-PHOSPHATIDYL-GLYCEROL → CARDIOLIPIN + glycerol  (system)
   Genes: WP_006061257.1
2. CDP-diacylglycerol glycerol-3-phosphate 3-phosphatidyltransferase;phosphatidylglycerophosphate synthase;CDP-diacylglycerol--glycerol-3-phosphate 3-phosphatidyltransferase;phosphatidylglycerolphosphate synthase, EC 2.7.8.5
   CDP-DAG + sn-glycerol 3-phosphate → CMP + 1-(3-sn-phosphatidyl)-sn-glycerol 3-phosphate + H+  (system)
   Genes: WP_039865162.1

lactose degradation III
1. lactose beta-galactosidase;lactose galactohydrolase;lactase, EC 3.2.1.108
   LACT + H2O → beta-D-galactopyranose + D-Glucose  (system)
   Genes: WP_006059321.1

bile acids degradation
1. 3-oxo-choloyl-CoA dehydrogenase, EC 1.3.1.115
   3-oxocholoyl-CoA + NAD+ → 7alpha,12alpha-dihydroxy-3-oxochol-4-en-24-oyl-CoA + NADH + H+  (system)
   Genes: WP_006057741.1 or WP_006058979.1
2. 7alpha-hydroxy-3-oxochol-4-en-24-oyl-CoA dehydrogenase, EC 1.3.1.115
   3-oxochenodeoxycholoyl-CoA + NAD+ → 7alpha-hydroxy-3-oxochol-4-en-24-oyl-CoA + NADH + H+  (system)
   Genes: WP_006057741.1 or WP_006058979.1

3-dehydroquinate biosynthesis II (archaea)
1. aspartate kinase;aspartokinase, EC 2.7.2.4
   ATP + L-aspartate → ADP + L-aspartyl-4-phosphate  (system)
   Genes: WP_006060705.1 or WP_006060928.1
2. aspartate semialdehyde dehydrogenase;aspartate-beta-semialdehyde dehydrogenase;aspartate-semialdehyde dehydrogenase, EC 1.2.1.11
   L-aspartate 4-semialdehyde + NADP+ + phosphate ⇌ L-aspartyl-4-phosphate + NADPH + H+  (system)
   Genes: WP_006059683.1 or WP_006060706.1

L-homoserine biosynthesis
1. aspartate kinase;aspartokinase, EC 2.7.2.4
   ATP + L-aspartate → ADP + L-aspartyl-4-phosphate  (system)
   Genes: WP_006060705.1 or WP_006060928.1
2. aspartate semialdehyde dehydrogenase;aspartate-beta-semialdehyde dehydrogenase;aspartate-semialdehyde dehydrogenase, EC 1.2.1.11
   L-aspartate 4-semialdehyde + NADP+ + phosphate ⇌ L-aspartyl-4-phosphate + NADPH + H+  (system)
   Genes: WP_006059683.1 or WP_006060706.1

L-methionine biosynthesis IV (archaea)
1. aspartate kinase;aspartokinase, EC 2.7.2.4
   ATP + L-aspartate → ADP + L-aspartyl-4-phosphate  (system)
   Genes: WP_006060705.1 or WP_006060928.1
2. aspartate semialdehyde dehydrogenase;aspartate-beta-semialdehyde dehydrogenase;aspartate-semialdehyde dehydrogenase, EC 1.2.1.11
   L-aspartate 4-semialdehyde + NADP+ + phosphate ⇌ L-aspartyl-4-phosphate + NADPH + H+  (system)
   Genes: WP_006059683.1 or WP_006060706.1

ectoine biosynthesis
1. aspartate kinase;aspartokinase, EC 2.7.2.4
   ATP + L-aspartate → ADP + L-aspartyl-4-phosphate  (system)
   Genes: WP_006060705.1 or WP_006060928.1
2. aspartate semialdehyde dehydrogenase;aspartate-beta-semialdehyde dehydrogenase;aspartate-semialdehyde dehydrogenase, EC 1.2.1.11
   L-aspartate 4-semialdehyde + NADP+ + phosphate ⇌ L-aspartyl-4-phosphate + NADPH + H+  (system)
   Genes: WP_006059683.1 or WP_006060706.1

grixazone biosynthesis
1. aspartate kinase;aspartokinase, EC 2.7.2.4
   ATP + L-aspartate → ADP + L-aspartyl-4-phosphate  (system)
   Genes: WP_006060705.1 or WP_006060928.1
2. aspartate semialdehyde dehydrogenase;aspartate-beta-semialdehyde dehydrogenase;aspartate-semialdehyde dehydrogenase, EC 1.2.1.11
   L-aspartate 4-semialdehyde + NADP+ + phosphate ⇌ L-aspartyl-4-phosphate + NADPH + H+  (system)
   Genes: WP_006059683.1 or WP_006060706.1

norspermidine biosynthesis
1. aspartate kinase;aspartokinase, EC 2.7.2.4
   ATP + L-aspartate → ADP + L-aspartyl-4-phosphate  (system)
   Genes: WP_006060705.1 or WP_006060928.1
2. aspartate semialdehyde dehydrogenase;aspartate-beta-semialdehyde dehydrogenase;aspartate-semialdehyde dehydrogenase, EC 1.2.1.11
   L-aspartate 4-semialdehyde + NADP+ + phosphate ⇌ L-aspartyl-4-phosphate + NADPH + H+  (system)
   Genes: WP_006059683.1 or WP_006060706.1

spermidine biosynthesis II
1. aspartate kinase;aspartokinase, EC 2.7.2.4
   ATP + L-aspartate → ADP + L-aspartyl-4-phosphate  (system)
   Genes: WP_006060705.1 or WP_006060928.1
2. aspartate semialdehyde dehydrogenase;aspartate-beta-semialdehyde dehydrogenase;aspartate-semialdehyde dehydrogenase, EC 1.2.1.11
   L-aspartate 4-semialdehyde + NADP+ + phosphate ⇌ L-aspartyl-4-phosphate + NADPH + H+  (system)
   Genes: WP_006059683.1 or WP_006060706.1

L-glutamate degradation II
1. aspartate ammonia-lyase, EC 4.3.1.1
   L-aspartate ⇌ ammonium + fumarate  (system)
   Genes: WP_006060101.1

L-asparagine degradation I
1. L-asparaginase, EC 3.5.1.38, 3.5.1.1
   L-asparagine + H2O → ammonium + L-aspartate  (system)
   Genes: WP_006061317.1

L-asparagine degradation III (mammalian)
1. L-asparaginase, EC 3.5.1.38, 3.5.1.1
   L-asparagine + H2O → ammonium + L-aspartate  (system)
   Genes: WP_006061317.1
2. L-asparaginase, EC 3.5.1.26
   N4-(beta-N-acetyl-D-glucosaminyl)-L-asparagine + H2O → L-aspartate + N-acetyl-beta-glucosaminylamine + H+  (system)
   Genes: WP_156788969.1

superpathway of L-aspartate and L-asparagine biosynthesis
1. L-asparaginase, EC 3.5.1.38, 3.5.1.1
   L-asparagine + H2O → ammonium + L-aspartate  (system)
   Genes: WP_006061317.1

L-asparagine biosynthesis II
1. L-aspartate:ammonia ligase (AMP-forming);asparagine synthetase, EC 6.3.1.1
   ammonium + ATP + L-aspartate → AMP + L-asparagine + diphosphate + H+  (system)
   Genes: WP_039865067.1

parathion degradation
1. parathion hydrolase, EC 3.1.8.1
   parathion + H2O → diethylthiophosphate + 4-nitrophenol + 2 H+  (system)
   Genes: WP_006058656.1

CDP-D-mannitol biosynthesis
1. CDP-D-fructose reductase
   CDP-D-fructose + NADH-P-OR-NOP + H+ → CDP-D-mannitol + NAD(P)+  (system)
   Genes: WP_006059944.1
   Evidence: PMID 22833313

aminopropanol phosphate biosynthesis II
1. D-aminopropanol dehydrogenase, EC 1.1.1.75
   aminoacetone + NADH + H+ → (R)-1-aminopropan-2-ol + NAD+  (system)
   Genes: WP_006058695.1
2. threonine dehydrogenase;L-threonine dehydrogenase, EC 1.1.1.103
   NAD+ + L-threonine → L-2-amino-3-oxobutanoate + NADH + H+  (system)
   Genes: WP_006058106.1

allantoin degradation to ureidoglycolate II (ammonia producing)
1. allantoate amidohydrolase, EC 3.5.3.9
   allantoate + 2 H+ + H2O → ammonium + CO2 + (S)-ureidoglycine  (system)
   Genes: WP_006057976.1

staphyloxanthin biosynthesis
1. 4,4'-diaponeurosporenal dehydrogenase
   4,4'-diaponeurosporenal + NAD+ + H2O → 4,4'-diaponeurosporenoate + NADH + 2 H+  (system)
   Genes: WP_006060066.1

trehalose degradation VI (periplasmic)
1. aldose 1-epimerase, EC 5.1.3.3
   alpha-D-glucopyranose ⇌ beta-D-glucopyranose  (system)
   Genes: WP_006060569.1

acetaldehyde biosynthesis I
1. alcohol dehydrogenase;ethanol dehydrogenase;NAD-dependent alcohol dehydrogenase;ethanol:NAD+ oxidoreductase, EC 1.1.1.1
   ethanol + NAD+ ⇌ acetaldehyde + NADH + H+  (system)
   Genes: WP_039864817.1

chitin degradation to ethanol
1. alcohol dehydrogenase;ethanol dehydrogenase;NAD-dependent alcohol dehydrogenase;ethanol:NAD+ oxidoreductase, EC 1.1.1.1
   ethanol + NAD+ ⇌ acetaldehyde + NADH + H+  (system)
   Genes: WP_039864817.1